115544.0 (lanl/friendlyNets): Phenylalanine, tyrosine and tryptophan biosynthesis
Organism: Parasporobacterium paucivorans
18 reactions and 18 genes.
The model file names no subsystems; reactions are grouped by the subsystem or pathway that their identifiers have in BiGG, VMH, KEGG or MetaCyc, so a group may be only a fragment of its pathway.

1. ATP:shikimate 3-phosphotransferase, EC 2.7.1.71
   Shikimate + ATP -> 3-phosphoshikimate + ADP + H+  (cytosol)
   Genes: SHI75373.1

2. Phosphoenolpyruvate:3-phosphoshikimate 5-O-(1-carboxyvinyl)-transferase, EC 2.5.1.19
   Phosphoenolpyruvate + 3-phosphoshikimate -> Phosphate + 5-O--1-Carboxyvinyl-3-phosphoshikimate  (cytosol)

3. 5-O-(1-Carboxyvinyl)-3-phosphoshikimate phosphate-lyase (chorismate-forming), EC 4.2.3.5
   5-O--1-Carboxyvinyl-3-phosphoshikimate -> Phosphate + Chorismate  (cytosol)
   Genes: SHI75142.1

4. Chorismate pyruvate-lyase (amino-accepting), EC 4.1.3.27
   Chorismate + L-Glutamine -> Anthranilate + Pyruvate + L-Glutamate + H+  (cytosol)
   Genes: SHJ33357.1 and SHJ33388.1

5. N-(5-Phospho-D-ribosyl)anthranilate:pyrophosphate phosphoribosyl-transferase, EC 2.4.2.18
   Anthranilate + PRPP -> PPi + H+ + N-5-phosphoribosyl-anthranilate  (cytosol)
   Genes: SHJ33411.1

6. N-(5-Phospho-beta-D-ribosyl)anthranilate ketol-isomerase, EC 5.3.1.24
   N-5-phosphoribosyl-anthranilate <-> 1-(2-carboxyphenylamino)-1-deoxyribulose 5-phosphate  (cytosol)
   Genes: SHJ33473.1

7. 1-(2-Carboxyphenylamino)-1-deoxy-D-ribulose-5-phosphate carboxy-lyase(cyclizing), EC 4.1.1.48
   H+ + 1-(2-carboxyphenylamino)-1-deoxyribulose 5-phosphate -> H2O + CO2 + Indoleglycerol phosphate  (cytosol)
   Genes: SHJ33438.1

8. (1S,2R)-1-C-(indol-3-yl)glycerol 3-phosphate D-glyceraldehyde-3-phosphate-lyase, EC 4.1.2.8, 4.2.1.20
   Indoleglycerol phosphate <-> Glyceraldehyde3-phosphate + indol  (cytosol)
   Genes: SHJ33524.1 and SHJ33555.1

9. L-serine hydro-lyase (adding indole; L-tryptophan-forming), EC 4.2.1.122, 4.2.1.20
   L-Serine + indol -> L-Tryptophan + H2O  (cytosol)
   Genes: SHJ33524.1 and SHJ33555.1

10. Chorismate pyruvatemutase, EC 5.4.99.5
   Chorismate -> Prephenate  (cytosol)
   Genes: SHI75057.1

11. Prephenate:NAD+ oxidoreductase(decarboxylating), EC 1.3.1.12
   Prephenate + NAD -> p-hydroxyphenylpyruvate + NADH + CO2  (cytosol)
   Genes: SHI53808.1

12. Prephenate:NADP+ oxidoreductase(decarboxylating), EC 1.3.1.13
   NADP + Prephenate -> NADPH + CO2 + p-hydroxyphenylpyruvate  (cytosol)
   Genes: SHI53808.1

13. prephenate hydro-lyase (decarboxylating; phenylpyruvate-forming), EC 4.2.1.51, 4.2.1.91
   H+ + Prephenate -> Phenylpyruvate + H2O + CO2  (cytosol)
   Genes: SHI75057.1

14. chorismate pyruvate-lyase (amino-accepting; anthranilate-forming), EC 4.1.3.27
   NH3 + Chorismate -> H2O + Pyruvate + H+ + Anthranilate  (cytosol)
   Genes: SHJ33357.1 and SHJ33388.1

15. Shikimate:NADP+ 3-oxidoreductase, EC 1.1.1.25, 1.1.1.282
   NADP + Shikimate <-> 3-Dehydroshikimate + NADPH + H+  (cytosol)
   Genes: SHI75271.1

16. Phosphoenolpyruvate:D-erythrose-4-phosphate C-(1-carboxyvinyl)transferase (phosphate hydrolysing, 2-carboxy-2-oxoethyl-forming), EC 2.5.1.54, 4.1.2.15
   H2O + Phosphoenolpyruvate + D-Erythrose4-phosphate -> Phosphate + DAHP  (cytosol)
   Genes: SHI32364.1 and (SHI53862.1 or SHJ33499.1 or SHI75234.1)

17. 2-Dehydro-3-deoxy-D-arabino-heptonate 7-phosphate phosphate-lyase (cyclyzing), EC 4.2.3.4
   DAHP -> 5-Dehydroquinate + Phosphate  (cytosol)
   Genes: SHI75194.1

18. 3-Dehydroquinate hydro-lyase, EC 4.2.1.10
   5-Dehydroquinate -> H2O + 3-Dehydroshikimate  (cytosol)
   Genes: SHI75101.1